purine nucleobases degradation II (anaerobic) in an organism or community that the file does not name
Subsystem of Rectum.out.p_ctg.gfa.seq.fa.len.circular.fa.122 (ParkinsonLab/ChickenGIT_modeling), a genome-scale metabolic model of an organism or community that the file does not name. It holds 4 reactions and 3 genes.

reaction | equation | compartment | EC | gene rule | PMID
rxn00173_c0: acetyl-CoA:phosphate acetyltransferase | Phosphate + Acetyl-CoA <-> CoA + Acetylphosphate | cytosol | 2.3.1.8 | Rectum_out_p_ctg_gfa_seq_fa_len_circular_805418_806407 | -
rxn00225_c0: ATP:acetate phosphotransferase | ATP + Acetate <-> ADP + Acetylphosphate | cytosol | 2.7.2.1 | Rectum_out_p_ctg_gfa_seq_fa_len_circular_806443_807612 | -
rxn00907_c0: 5,10-methylenetetrahydrofolate:NADP+ oxidoreductase | NADP + 5-10-Methylenetetrahydrofolate <-> NADPH + 5-10-Methenyltetrahydrofolate | cytosol | 1.5.1.5 | Rectum_out_p_ctg_gfa_seq_fa_len_circular_399373_400206 | -
rxn01211_c0: 5,10-Methenyltetrahydrofolate 5-hydrolase(decyclizing) | H2O + 5-10-Methenyltetrahydrofolate <-> H+ + 10-Formyltetrahydrofolate | cytosol | 3.5.4.9 | Rectum_out_p_ctg_gfa_seq_fa_len_circular_399373_400206 | -